One subsystem of output_pathwaytools_HS (PaulineGHG/aucomana), a genome-scale metabolic model of an organism or community that the file does not name: 5 reactions and 2 genes.

reaction | equation | compartment | EC | gene rule | PMID
ethanolamine utilization cobalamin adenosyltransferase | cob(I)alamin-[corrinoid adenosyltranferase] + ATP -> adenosylcob(III)alamin-[corrinoid adenosyltranferase] + triphosphate | cytosol | - | (CP000802_1_1372) or (CP000802_1_2577) | -
ethanolamine utilization cobalamin adenosyltransferase | adenosylcob(III)alamin-[corrinoid adenosyltranferase] -> adenosylcobalamin + a | cytosol | - | (CP000802_1_1372) or (CP000802_1_2577) | -
ethanolamine utilization cobalamin adenosyltransferase | cob(II)alamin + a -> cob(II)alamin-[corrinoid adenosyltranferase] | cytosol | - | (CP000802_1_1372) or (CP000802_1_2577) | -
RXN-19334 | 2 cob(II)alamin-[corrinoid adenosyltranferase] + a [reduced flavoprotein] -> 2 cob(I)alamin-[corrinoid adenosyltranferase] + an [oxidized flavoprotein] + 2 H+ | cytosol | - | - | -
RXN-19341 | 2 cob(I)alamin + an [oxidized flavoprotein] + 2 H+ -> 2 cob(II)alamin + a [reduced flavoprotein] | cytosol | - | - | -

Genes: CP000802_1_1372, CP000802_1_2577

Subsystem: adenosylcobalamin salvage from cobalamin